Cardiolipin Biosynthesis CL(i-13:0/i-14:0/i-20:0/i-24:0) (SMP0057807, PW058732)

Organism: Homo sapiens
Category: Disease

Description:
Cardiolipin (CL) is an important component of the inner mitochondrial membrane where it constitutes about 20% of the total lipid composition. It is essential for the optimal function of numerous enzymes that are involved in mitochondrial energy metabolism. (Wikipedia) Cardiolipin biosynthesis occurs mainly in the mitochondria, but there also exists an alternative synthesis route for CDP-diacylglycerol that takes place in the endoplasmic reticulum. This second route may supplement this pathway. All membrane-localized enzymes are coloured dark green in the image. First, dihydroxyacetone phosphate (or glycerone phosphate) from glycolysis is used by the cytosolic enzyme glycerol-3-phosphate dehydrogenase [NAD(+)] to synthesize sn-glycerol 3-phosphate. Second, the mitochondrial outer membrane enzyme glycerol-3-phosphate acyltransferase esterifies an acyl-group to the sn-1 position of sn-glycerol 3-phosphate to form 1-acyl-sn-glycerol 3-phosphate (lysophosphatidic acid or LPA). Third, the enzyme 1-acyl-sn-glycerol-3-phosphate acyltransferase converts LPA into phosphatidic acid (PA or 1,2-diacyl-sn-glycerol 3-phosphate) by esterifying an acyl-group to the sn-2 position of the glycerol backbone. PA is then transferred to the inner mitochondrial membrane to continue cardiolipin synthesis. Fourth, magnesium-dependent phosphatidate cytidylyltransferase catalyzes the conversion of PA into CDP-diacylglycerol. Fifth, CDP-diacylglycerol--glycerol-3-phosphate 3-phosphatidyltransferase synthesizes phosphatidylglycerophosphate (PGP). Sixth, phosphatidylglycerophosphatase and protein-tyrosine phosphatase dephosphorylates PGP to form phosphatidylglycerol (PG). Last, cardiolipin synthase catalyzes the synthesis of cardiolipin by transferring a phosphatidyl group from a second CDP-diacylglycerol to PG. It requires a divalent metal cation cofactor. Newly synthesized cardiolipins undergo remodeling, a process carried out by the enzyme tafazzin. A mutated tafazzin gene disrupts this post-synthetic remodeling and causes Barth syndrome (BTHS), an X-linked human disease (PMID: 16973164). BTHS patients seem to lack acyl specificity and consequently, many potential cardiolipin species can exist (PMID: 16226238).

Steps:
1. NADH + Dihydroxyacetone phosphate + Hydrogen Ion => NAD + Glycerol 3-phosphate; catalysed by Glycerol-3-phosphate dehydrogenase [NAD(+)], cytoplasmic (GPD1)
2. Isotridecanoyl-CoA + Glycerol 3-phosphate => Coenzyme A + LPA(i-13:0/0:0); catalysed by Glycerol-3-phosphate acyltransferase 1, mitochondrial (GPAM)
3. LPA(i-13:0/0:0) + Isotetradecanoyl-CoA => Coenzyme A + PA(i-13:0/i-14:0); catalysed by 1-acyl-sn-glycerol-3-phosphate acyltransferase epsilon (AGPAT5)
4. Cytidine triphosphate + PA(i-13:0/i-14:0) => CDP-DG(i-13:0/i-14:0) + Pyrophosphate; catalysed by Phosphatidate cytidylyltransferase 2 (CDS2); EC 2.7.7.41
5. CDP-DG(i-13:0/i-14:0) + Glycerol 3-phosphate => Cytidine monophosphate + PGP(i-13:0/i-14:0); catalysed by CDP-diacylglycerol--glycerol-3-phosphate 3-phosphatidyltransferase, mitochondrial (PGS1); EC 2.7.8.5
6. Water + PGP(i-13:0/i-14:0) => Phosphate + PG(i-13:0/i-14:0); catalysed by Phosphatidylglycerophosphatase and protein-tyrosine phosphatase 1 (PTPMT1)
7. CDP-DG(i-20:0/i-24:0) + PG(i-13:0/i-14:0) => Cytidine monophosphate + CL(i-13:0/i-14:0/i-20:0/i-24:0); catalysed by Cardiolipin synthase (CRLS1)

Linked pathways:
Glycolysis via Dihydroxyacetone phosphate

Proteins:
Phosphatidate cytidylyltransferase 2 (CDS2, O95674); Cardiolipin synthase (CRLS1, Q9UJA2); CDP-diacylglycerol--glycerol-3-phosphate 3-phosphatidyltransferase, mitochondrial (PGS1, Q32NB8); Glycerol-3-phosphate acyltransferase 1, mitochondrial (GPAM, Q9HCL2); Glycerol-3-phosphate dehydrogenase [NAD(+)], cytoplasmic (GPD1, P21695); Phosphatidylglycerophosphatase and protein-tyrosine phosphatase 1 (PTPMT1, Q8WUK0); 1-acyl-sn-glycerol-3-phosphate acyltransferase epsilon (AGPAT5, Q9NUQ2)

Metabolites:
CDP-DG(i-13:0/i-14:0); CDP-DG(i-20:0/i-24:0); CL(i-13:0/i-14:0/i-20:0/i-24:0); Coenzyme A; Cytidine monophosphate; Cytidine triphosphate; Dihydroxyacetone phosphate; Glycerol 3-phosphate; Hydrogen Ion; Isotetradecanoyl-CoA; Isotridecanoyl-CoA; LPA(i-13:0/0:0); NAD; NADH; PA(i-13:0/i-14:0); PG(i-13:0/i-14:0); PGP(i-13:0/i-14:0); Phosphate; Pyrophosphate; Water

References:
PMID 16678169, PMID 21173190, PMID 22409430, PMID 18238778, PMID 16460752, PMID 24549054, PMID 7772607, PMID 14702039, PMID 17974005